AGORA2 Corynebacterium accolens AH4003: Glycolysis/gluconeogenesis
Organism: Corynebacterium accolens AH4003
26 reactions and 24 genes.

1. alcohol dehydrogenase (ethanol) (ALCD2x), EC 1.1.1.1, 1.1.1.71
   Ethanol + NAD+ <-> Acetaldehyde + H+ + NADH  (cytosol)
   Genes: COM45_RS11890

2. Aldehyde Dehydrogenase (Acetaldehyde, NAD) (ALDD2x), EC 1.2.1.3, 1.2.1.5
   Acetaldehyde + H2O + NAD+ -> Acetate + 2 H+ + NADH  (cytosol)
   Genes: COM45_RS05265 or COM45_RS02395

3. Thiamin diphosphate carboxylase (THMPPC)
   Acetaldehyde + Thiamine diphosphate <-> Hydroxy ethyl Thiamin diphosphate  (cytosol)
   Genes: COM45_RS01830

4. Enolase (ENO), EC 4.2.1.11
   D-Glycerate 2-phosphate <-> H2O + Phosphoenolpyruvate  (cytosol)
   Genes: COM45_RS05065

5. Pyruvate Kinase (PYK), EC 2.7.1.40
   ADP + H+ + Phosphoenolpyruvate -> ATP + Pyruvate  (cytosol)
   Genes: COM45_RS10465

6. L-Lactate Dehydrogenase (LDH_L), EC 1.1.1.27
   L-lactate + NAD+ <-> H+ + NADH + Pyruvate  (cytosol)
   Genes: COM45_RS09260 or COM45_RS06295

7. fructose-1-phosphate kinase (FRUK), EC 2.7.1.56
   ATP + D-Fructose 1-phosphate -> ADP + D-Fructose 1,6-bisphosphate + H+  (cytosol)
   Genes: unknown gene and COM45_RS09815

8. Fructose-Bisphosphate Aldolase (FBA), EC 4.1.2.13
   D-Fructose 1,6-bisphosphate <-> Dihydroxyacetone phosphate + Glyceraldehyde 3-phosphate  (cytosol)
   Genes: COM45_RS08840

9. Triose-Phosphate Isomerase (TPI), EC 5.3.1.1
   Dihydroxyacetone phosphate <-> Glyceraldehyde 3-phosphate  (cytosol)
   Genes: COM45_RS11475

10. Glyceraldehyde-3-Phosphate Dehydrogenase (GAPD), EC 1.2.1.12, 1.2.1.59
   Glyceraldehyde 3-phosphate + NAD+ + phosphate <-> 3-Phospho-D-glyceroyl phosphate + H+ + NADH  (cytosol)
   Genes: COM45_RS11485

11. Acylphosphatase (ACYP), EC 3.6.1.7
   3-Phospho-D-glyceroyl phosphate + H2O -> 3-Phospho-D-glycerate + H+ + phosphate  (cytosol)
   Genes: COM45_RS10400

12. Phosphoglycerate Kinase (PGK), EC 2.7.2.3
   3-Phospho-D-glycerate + ATP <-> 3-Phospho-D-glyceroyl phosphate + ADP  (cytosol)
   Genes: COM45_RS11480

13. D-Glyceraldehyde-3-phosphate:NADP+ oxidoreductase(phosphorylating) (GAPD_NADP), EC 1.2.1.13, 1.2.1.59
   Glyceraldehyde 3-phosphate + NADP+ + phosphate <-> 3-Phospho-D-glyceroyl phosphate + H+ + NADPH  (cytosol)
   Genes: COM45_RS04645

14. Phosphoglycerate Mutase (PGM), EC 5.4.2.1, 5.4.2.11, 5.4.2.12
   D-Glycerate 2-phosphate <-> 3-Phospho-D-glycerate  (cytosol)
   Genes: COM45_RS00260

15. Fructose-Bisphosphatase (FBP), EC 3.1.3.11
   D-Fructose 1,6-bisphosphate + H2O -> D-Fructose 6-phosphate + phosphate  (cytosol)
   Genes: COM45_RS05205

16. beta-D-Glucose 6-phosphate ketol-isomerase (G6PI3), EC 5.3.1.9
   beta-D-glucose 6-phosphate <-> D-Fructose 6-phosphate  (cytosol)
   Genes: COM45_RS01935

17. Phosphofructokinase (PFK), EC 2.7.1.11
   ATP + D-Fructose 6-phosphate -> ADP + D-Fructose 1,6-bisphosphate + H+  (cytosol)
   Genes: COM45_RS11905

18. Glucose-6-Phosphate Isomerase (PGI), EC 5.3.1.9
   D-Glucose 6-phosphate <-> D-Fructose 6-phosphate  (cytosol)
   Genes: COM45_RS01935

19. glucose-1-phosphate adenylyltransferase (GLGC), EC 2.7.7.27
   ATP + D-Glucose 1-phosphate + H+ -> ADP alpha-D-glucoside(2-) + Diphosphate  (cytosol)
   Genes: unknown gene and COM45_RS05515

20. Hexokinase (D-Glucose:ATP) (HEX1), EC 2.7.1.1, 2.7.1.2
   ATP + D-glucose -> ADP + D-Glucose 6-phosphate + H+  (cytosol)

21. alpha-D-Glucose 6-phosphate ketol-isomerase (G6PI), EC 5.3.1.9
   D-Glucose 6-phosphate <-> beta-D-glucose 6-phosphate  (cytosol)
   Genes: COM45_RS01935

22. Phosphoglucomutase (PGMT), EC 5.4.2.2, 5.4.2.5, 5.4.2.8
   D-Glucose 1-phosphate <-> D-Glucose 6-phosphate  (cytosol)
   Genes: COM45_RS06960

23. pyruvate dehydrogenase (dihydrolipoamide dehydrogenase) (PDHc), EC 1.8.1.4
   dihydrolipoamide + NAD+ -> H+ + lipoamide + NADH  (cytosol)
   Genes: COM45_RS00070 or COM45_RS03785

24. Phosphoenolpyruvate Carboxykinase (GTP) (PEPCK), EC 4.1.1.32
   GTP + Oxaloacetate -> CO2 + GDP + Phosphoenolpyruvate  (cytosol)
   Genes: COM45_RS09050

25. Phosphofructokinase (PFK_2), EC 2.7.1.11
   ATP + D-Tagatose 6-phosphate -> ADP + H+ + D-Tagatose 1,6-biphosphate  (cytosol)
   Genes: (unknown gene and COM45_RS09815) or COM45_RS11905

26. D-Glyceraldehyde:NAD+ Oxidoreductase Ec:1.2.1.3 (r0392)
   D-Glyceraldehyde + H2O + NAD+ <-> D-glycerate + 2 H+ + NADH  (cytosol)
   Genes: COM45_RS02395 or COM45_RS05265

Genes: COM45_RS10400, COM45_RS11890, COM45_RS05265, COM45_RS02395, COM45_RS05065, COM45_RS08840, COM45_RS05205, COM45_RS09815, COM45_RS01935, COM45_RS11485, COM45_RS04645, COM45_RS05515, COM45_RS09260, COM45_RS06295, COM45_RS00070, COM45_RS03785, COM45_RS09050, COM45_RS11905, COM45_RS11480, COM45_RS00260, COM45_RS06960, COM45_RS10465, COM45_RS01830, COM45_RS11475